KBase model GCF_000007125.1: Naphthalene degradation
Organism: Brucella melitensis bv. 1 str. 16M
4 reactions and 3 genes.
The model file names no subsystems; reactions are grouped by the subsystem or pathway that their identifiers have in BiGG, VMH, KEGG or MetaCyc, so a group may be only a fragment of its pathway.

1. rxn04713 (rxn04713_c0), EC 2.8.3.-
   Succinyl-CoA + Naphthyl-2-methyl-succinic acid ⇌ Succinate + Naphthyl-2-methyl-succinyl-CoA  (cytosol)
   Genes: BME_RS00100
   KEGG R06904

2. salicylate,NADH:oxygen oxidoreductase (1-hydroxylating,decarboxylating) (rxn04724_c0), EC 1.14.13.1
   NADH + O2 + 2 H+ + 3-Methylsalicylate → H2O + NAD + CO2 + 3-Methylcatechol  (cytosol)
   Genes: BME_RS05090 and BME_RS06070
   KEGG R06915

3. salicylate,NADH:oxygen oxidoreductase (1-hydroxylating,decarboxylating) (rxn04748_c0), EC 1.14.13.1
   NADH + O2 + 2 H+ + m-Cresotic acid → H2O + NAD + CO2 + 4-Methylcatechol  (cytosol)
   Genes: BME_RS05090 and BME_RS06070
   KEGG R06939

4. salicylate,NADH:oxygen oxidoreductase (1-hydroxylating,decarboxylating) (rxn04745_c0), EC 1.14.13.1
   NADH + O2 + 2 H+ + 4-Hydroxymethylsalicylate → H2O + NAD + CO2 + 4-Hydroxymethylcatechol  (cytosol)
   Genes: BME_RS05090 and BME_RS06070
   KEGG R06936